Streptococcus_pneumoniae_R6_SEED_model (yw595/SEED): Formaldehyde assimilation: Ribulose monophosphate pathway
Organism: Streptococcus pneumoniae R6
9 reactions and 8 genes.

- beta-D-Glucose 6-phosphate ⇌ D-fructose-6-phosphate in the cytosol. beta-D-Glucose 6-phosphate ketol-isomerase (EC 5.3.1.9), encoded by peg.1879.
- D-glucose-6-phosphate ⇌ D-fructose-6-phosphate in the cytosol. D-Glucose-6-phosphate ketol-isomerase (EC 5.3.1.9), encoded by peg.1879.
- L-Glutamine + D-fructose-6-phosphate ⇌ L-Glutamate + D-Glucosamine phosphate in the cytosol. L-Glutamine:D-fructose-6-phosphate aminotransferase (hexose (EC 2.6.1.16), encoded by peg.245.
- H2O + D-Glucosamine phosphate → NH3 + D-fructose-6-phosphate in the cytosol. D-Glucosamine-6-phosphate ketol-isomerase(deaminating) (EC 3.5.99.6), encoded by peg.2074.
- NADP + D-glucose-6-phosphate ⇌ NADPH + H+ + 6-phospho-D-glucono-1-5-lactone in the cytosol. D-Glucose-6-phosphate:NADP+ 1-oxoreductase (EC 1.1.1.363, 1.1.1.49), encoded by peg.1121.
- H2O + 6-phospho-D-glucono-1-5-lactone ⇌ H+ + 6-Phospho-D-gluconate in the cytosol. 6-Phospho-D-glucono-1,5-lactone lactonohydrolase (EC 3.1.1.31), encoded by peg.1357.
- NADP + 6-Phospho-D-gluconate → NADPH + CO2 + D-Ribulose5-phosphate in the cytosol. 6-Phospho-D-gluconate:NADP+ 2-oxidoreductase (decarboxylating) (EC 1.1.1.351, 1.1.1.44), encoded by peg.335.
- D-fructose-1,6-bisphosphate ⇌ Glycerone-phosphate + Glyceraldehyde3-phosphate in the cytosol. D-Fructose-1,6-bisphosphate D-glyceraldehyde-3-phosphate-lyase (EC 4.1.2.13), encoded by peg.530.
- 2-Keto-3-deoxy-6-phosphogluconate ⇌ Pyruvate + Glyceraldehyde3-phosphate in the cytosol. 2-dehydro-3-deoxy-D-gluconate-6-phosphate (EC 4.1.2.-, 4.1.2.14), encoded by peg.287.